One subsystem of KBase model GCF_000157355.2, a genome-scale metabolic model of Enterococcus casseliflavus EC20: 4 reactions and 31 genes.
The model file names no subsystems; reactions are grouped by the subsystem or pathway that their identifiers have in BiGG, VMH, KEGG or MetaCyc, so a group may be only a fragment of its pathway.

1. Lactose galactohydrolase, EC 3.2.1.108, 3.2.1.23
   H2O + LACT <=> D-Glucose + Galactose  (cytosol)
   Genes: ECBG_RS04870 and ECBG_RS15310 and ECBG_RS06635 and ECBG_RS04555 and ECBG_RS06630 and ECBG_RS00795 and ECBG_RS03545 and ECBG_RS10990 and ECBG_RS13095

2. Acetyl-CoA:maltose O-acetyltransferase, EC 2.3.1.79
   Acetyl-CoA + Maltose => CoA + Acetyl-maltose  (cytosol)
   Genes: ECBG_RS01745 and ECBG_RS12075 and ECBG_RS08980

3. D-Mannitol-1-phosphate:NAD+ 5-oxidoreductase, EC 1.1.1.17
   NAD + D-mannitol-1-phosphate <=> NADH + H+ + D-fructose-6-phosphate  (cytosol)
   Genes: ECBG_RS12215 and ECBG_RS15630

4. Arbutin 6-phosphate glucohydrolase, EC 3.2.1.86
   H2O + Arbutin-6P <=> D-glucose-6-phosphate + Quinol  (cytosol)
   Genes: ECBG_RS03970 and ECBG_RS00710 and ECBG_RS02645 and ECBG_RS00320 and ECBG_RS06530 and ECBG_RS15115 and ECBG_RS12770 and ECBG_RS00290 and ECBG_RS00765 and ECBG_RS05820 and ECBG_RS03975 and ECBG_RS06525 and ECBG_RS03850 and ECBG_RS03890 and ECBG_RS05310 and ECBG_RS13520 and ECBG_RS06030

Genes: ECBG_RS04870, ECBG_RS15310, ECBG_RS06635, ECBG_RS04555, ECBG_RS06630, ECBG_RS00795, ECBG_RS03545, ECBG_RS10990, ECBG_RS13095, ECBG_RS01745, ECBG_RS12075, ECBG_RS08980, ECBG_RS12215, ECBG_RS15630, ECBG_RS03970, ECBG_RS00710, ECBG_RS02645, ECBG_RS00320, ECBG_RS06530, ECBG_RS15115, ECBG_RS12770, ECBG_RS00290, ECBG_RS00765, ECBG_RS05820, ECBG_RS03975, ECBG_RS06525, ECBG_RS03850, ECBG_RS03890, ECBG_RS05310, ECBG_RS13520, ECBG_RS06030

Subsystem: Alternate Carbon Metabolism